AGORA2 Escherichia coli MS 116 1: Sphingolipid metabolism
Organism: Escherichia coli MS 116 1
10 reactions and 6 genes.

reaction | equation | compartment | EC | gene rule | PMID
N-Acetyl-D-galactosaminyl-(N-acetylneuraminyl)-D-galactosyl-D-glucosylceramide Hydrolase | N-Acetyl-D-galactosaminyl-1,4-beta-N-acetylneuraminyl-2,3-alpha-D- galactosyl-1,4-beta-D-glucosylceramide + H2O <-> N-acetylneuraminate + GA2 | cytosol | - | WP_000871504.1 | -
(N-Acetylneuraminyl)-D-galactosyl-D-glucosylceramide hydrolase | beta-D-Galactosyl-1,4-beta-D-glucosylceramide + N-acetylneuraminate <-> alpha-N-acetylneuraminosyl-(2->3)-beta-D-galactosyl-(1->4)-beta-D-glucosylceramide(1-) + H2O | cytosol | - | WP_000871504.1 | -
beta-D-Galactosyl-1,4-beta-D-glucosylceramide galactohydrolase | beta-D-Galactosyl-1,4-beta-D-glucosylceramide + H2O <-> D-Galactose + D-glucosyl-N-acylsphingosine | cytosol | - | HMPREF9541_RS15725 | -
beta-D-Galactosyl-1,4-beta-D-glucosylceramide galactohydrolase | beta-D-Galactosyl-1,4-beta-D-glucosylceramide + H2O <-> beta D-Galactose + D-glucosyl-N-acylsphingosine | cytosol | - | HMPREF9541_RS15725 | -
Sialidase, Cytosol (Neu2) | N-acetylneuraminosyl-D-galactosyl-N-acetyl-D-galactosaminyl-(N-acetylneuraminosyl)-D-galactosyl-D-glucosylceramide dianion + H2O -> N-acetylneuraminate + ganglioside GM1 | cytosol | - | WP_000871504.1 | -
Serine C-Palmitoyltransferase | H+ + Palmitoyl-CoA (n-C16:0CoA) + L-serine -> (2S)-1-hydroxy-3-oxooctadecan-2-aminium + CO2 + CoA | cytosol | 2.3.1.50 | WP_000184811.1 | -
S-Adenosyl-L-Methionine:Methylethanolamine Phosphate N-Methyltransferase | N-methylethanolaminium phosphate(1-) + S-Adenosyl-L-methionine <-> Phosphodimethylethanolamine + S-Adenosyl-L-homocysteine + 2 H+ | cytosol | 2.1.1.103 | WP_000138997.1 | -
S-Adenosyl-L-Methionine:Phosphodimethylethanolamine N-Methyltransferase | Phosphodimethylethanolamine + S-Adenosyl-L-methionine <-> S-Adenosyl-L-homocysteine + choline phosphate(1-) | cytosol | 2.1.1.103 | WP_000138997.1 | -
Sphingomyelin Phosphodiesterase | H2O + sphingomyelin betaine -> choline phosphate(1-) + N-acylsphingosine + H+ | cytosol | 3.1.4.12 | HMPREF9541_RS06935 | -
Sphingomyelin Synthase (Homo Sapiens) | N-acylsphingosine + Phosphatidylcholine -> diglyceride + sphingomyelin betaine | cytosol | - | WP_000461657.1 | -